1359162.3 (emmamglass/Bacterial_Pathogens_GENRE_Database): Glycolysis / Gluconeogenesis
Organism: Anaplasma phagocytophilum str. Webster
13 reactions and 14 genes.
The model file names no subsystems; reactions are grouped by the subsystem or pathway that their identifiers have in BiGG, VMH, KEGG or MetaCyc, so a group may be only a fragment of its pathway.
The model names genes by KEGG entries, such as aph:APH_1321. These are probably homologs, not this organism's own genes.

reaction | equation | compartment | EC | gene rule | PMID
rxn38257_c: 3-PGK | 3-Phosphoglycerate + ATP ⇌ ADP + 1,3-Bisphospho-D-glycerate | cytosol | 2.7.2.3 | aph:APH_1321 | -
rxn38113_c: 3-phosphoglyceraldehyde dehydrogenase | Glyceraldehyde3-phosphate + NAD + Phosphate ⇌ 1,3-Bisphospho-D-glycerate + NADH + H+ | cytosol | 1.2.1.12, 1.2.1.59 | aph:APH_1349 | -
rxn38097_c: 1,6-Diphosphofructose aldolase | 1,6-di-O-phosphonato-beta-D-fructofuranose ⇌ Glycerone-phosphate + Glyceraldehyde3-phosphate | cytosol | 4.1.2.13 | aph:APH_1258 | -
rxn33035_c: Triosephosphate Isomerase | Glyceraldehyde3-phosphate ⇌ Glycerone-phosphate | cytosol | 5.3.1.1 | apd:YYY_02970 | -
rxn38034_c: ALCOHOL-DEHYDROG-RXN | Ethanol + NAD ⇌ NADH + H+ + Acetaldehyde | cytosol | 1.1.1.1, 1.1.1.71 | soh:D1869_14695 | -
rxn30665_c: D-fructose 1,6-diphosphatase | H2O + 1,6-di-O-phosphonato-beta-D-fructofuranose ⇌ Phosphate + 6-O-phosphonato-beta-D-fructofuranose | cytosol | 3.1.3.11 | aph:APH_0222 | -
rxn38077_c: DIHYDLIPACETRANS-RXN | Acetyl-CoA + Dihydrolipoamide ⇌ S-Acetyldihydrolipoamide + CoA | cytosol | 2.3.1.12 | aph:APH_1257 | -
rxn34254_c: 2-(alpha-Hydroxyethyl)thiamine diphosphate:lipoamide | Lipoamide + 2-Hydroxyethyl-ThPP ⇌ TPP + S-Acetyldihydrolipoamide | cytosol | 1.2.4.1 | apha:WSQ_06115 or aph:APH_0082 | -
rxn31361_c: pyruvate dehydrogenase E1 component alpha subunit | Pyruvate + TPP + H+ → 2-Hydroxyethyl-ThPP + CO2 | cytosol | 1.2.4.1, 2.2.1.6, 4.1.1.1 | apha:WSQ_06115 or aph:APH_0082 | -
rxn31329_c: Enzyme N6-(Dihydrolipoyl)Lysine:Nad+ Oxidoreductase; Dihydrolipoyl Dehydrogenase | NAD + Dihydrolipoamide-E ⇌ NADH + H+ + Enzyme N6-(lipoyl)lysine | cytosol | 1.8.1.4 | aph:APH_0393 or apd:YYY_00315 | -
rxn33867_c: Phosphoglucomutase | Glucose-1-phosphate ⇌ D-glucose-6-phosphate | cytosol | 5.4.2.2, 5.4.2.5 | salx:SALLE_v1c03860 | -
rxn35234_c: 2-Phospho-D-glycerate 2,3-phosphomutase | 3-Phosphoglycerate ⇌ 2-Phospho-D-glycerate | cytosol | 5.4.2.1, 5.4.2.11, 5.4.2.12 | aph:APH_0389 | -
rxn37953_c: 14-3-2-protein | 2-Phospho-D-glycerate ⇌ H2O + Phosphoenolpyruvate | cytosol | 4.2.1.11 | apd:YYY_03285 | -